succinateanerobicNO3 (SBRG/MetPath): genome-scale metabolic model of Escherichia coli str. K-12 substr. MG1655
File succinateanerobicNO3.mat in the GitHub repository SBRG/MetPath.

The model has 2581 reactions, 1805 metabolites and 1366 genes. Metabolites by compartment: cytosol 1039, periplasm 442, extracellular space 324.

Subsystems (reactions, genes):
- Transport, Inner Membrane: 332, 248
- Exchange and demand reactions: 323, 0
- Transport, Outer Membrane Porin: 270, 7
- Glycerophospholipid Metabolism: 246, 24
- Cofactor and Prosthetic Group Biosynthesis: 219, 179
- Alternate Carbon Metabolism: 195, 178
- Nucleotide Salvage Pathway: 140, 78
- Cell Envelope Biosynthesis: 134, 53
- Inorganic Ion Transport and Metabolism: 112, 82
- Lipopolysaccharide Biosynthesis / Recycling: 71, 56
- Oxidative Phosphorylation: 52, 99
- Transport, Outer Membrane: 46, 24
- Membrane Lipid Metabolism: 41, 15
- Arginine and Proline Metabolism: 40, 41
- Murein Recycling: 38, 29
- Unassigned: 27, 34
- Purine and Pyrimidine Biosynthesis: 25, 22
- Tyrosine, Tryptophan, and Phenylalanine Metabolism: 23, 24
- tRNA Charging: 22, 24
- Glycolysis/Gluconeogenesis: 22, 33
- Threonine and Lysine Metabolism: 19, 20
- Valine, Leucine, and Isoleucine Metabolism: 16, 15
- Methionine Metabolism: 15, 15
- Murein Biosynthesis: 15, 10
- Citric Acid Cycle: 14, 22
- Glycine and Serine Metabolism: 14, 15
- Nitrogen Metabolism: 13, 16
- Cysteine Metabolism: 13, 25
- Pentose Phosphate Pathway: 12, 15
- Pyruvate Metabolism: 10, 39
- Histidine Metabolism: 10, 9
- Methylglyoxal Metabolism: 9, 8
- Alanine and Aspartate Metabolism: 9, 12
- Folate Metabolism: 9, 10
- Anaplerotic Reactions: 8, 10
- Intracellular demand: 6, 0
- Glutamate Metabolism: 6, 11
- Glyoxylate Metabolism: 4, 4
- Extracellular exchange: 1, 0